# Cardiolipin Biosynthesis CL(13:0/14:0/17:0/18:2(9Z,11Z)) (SMP0303568)

Organism: Mus musculus
Category: Metabolite Pathway / Metabolic

## Summary
Cardiolipin (CL) is an important component of the inner mitochondrial membrane where it constitutes about 20% of the total lipid composition. It is essential for the optimal function of numerous enzymes that are involved in mitochondrial energy metabolism (Wikipedia). Cardiolipin biosynthesis occurs mainly in the mitochondria, but there also exists an alternative synthesis route for CDP-diacylglycerol that takes place in the endoplasmic reticulum. This second route may supplement this pathway. All membrane-localized enzymes are coloured dark green in the image. First, dihydroxyacetone phosphate (or glycerone phosphate) from glycolysis is used by the cytosolic enzyme glycerol-3-phosphate dehydrogenase [NAD(+)] to synthesize sn-glycerol 3-phosphate. Second, the mitochondrial outer membrane enzyme glycerol-3-phosphate acyltransferase esterifies an acyl-group to the sn-1 position of sn-glycerol 3-phosphate to form 1-acyl-sn-glycerol 3-phosphate (lysophosphatidic acid or LPA). Third, the enzyme 1-acyl-sn-glycerol-3-phosphate acyltransferase converts LPA into phosphatidic acid (PA or 1,2-diacyl-sn-glycerol 3-phosphate) by esterifying an acyl-group to the sn-2 position of the glycerol backbone. PA is then transferred to the inner mitochondrial membrane to continue cardiolipin synthesis. Fourth, magnesium-dependent phosphatidate cytidylyltransferase catalyzes the conversion of PA into CDP-diacylglycerol. Fifth, CDP-diacylglycerol--glycerol-3-phosphate 3-phosphatidyltransferase synthesizes phosphatidylglycerophosphate (PGP). Sixth, phosphatidylglycerophosphatase and protein-tyrosine phosphatase dephosphorylates PGP to form phosphatidylglycerol (PG). Last, cardiolipin synthase catalyzes the synthesis of cardiolipin by transferring a phosphatidyl group from a second CDP-diacylglycerol to PG. It requires a divalent metal cation cofactor.

## References
PMID 3027100, PMID 3755721, PMID 3015943, PMID 1721057, PMID 16682971, PMID 16141072